Streptomycin biosynthesis in Levilactobacillus brevis ATCC 14869 = DSM 20054
Subsystem of Lactobacillus brevis ATCC 14869 (Tjmoutinho/Lactobacillus), a genome-scale metabolic model of Levilactobacillus brevis ATCC 14869 = DSM 20054. It holds 7 reactions and 9 genes.
The model file names no subsystems; reactions are grouped by the subsystem or pathway that their identifiers have in BiGG, VMH, KEGG or MetaCyc, so a group may be only a fragment of its pathway.

1. dTTP:alpha-D-glucose-1-phosphate thymidylyltransferase, EC 2.7.7.24
   Glucose-1-phosphate + TTP <-> PPi + dTDPglucose  (cytosol)
   Genes: 649758_._3_._peg_._1140

2. dTDPglucose 4,6-hydro-lyase, EC 4.2.1.46
   dTDPglucose -> H2O + dTDP-4-oxo-6-deoxy-D-glucose  (cytosol)
   Genes: 649758_._3_._peg_._1142 or 649758_._3_._peg_._1145

3. dTDP-4-dehydro-6-deoxy-D-glucose 3,5-epimerase, EC 5.1.3.13
   dTDP-4-oxo-6-deoxy-D-glucose <-> dTDP-4-oxo-L-rhamnose  (cytosol)
   Genes: 649758_._3_._peg_._1141

4. dTDP-6-deoxy-L-mannose:NADP+ 4-oxidoreductase, EC 1.1.1.133
   NADP + dTDP-rhamnose <-> NADPH + H+ + dTDP-4-oxo-L-rhamnose  (cytosol)
   Genes: 649758_._3_._peg_._1143 or 649758_._3_._peg_._1143

5. 1D-myo-Inositol 3-phosphate phosphohydrolase, EC 3.1.3.25
   H2O + Inositol 3-phosphate -> Phosphate + L-Inositol  (cytosol)
   Genes: 649758_._3_._peg_._1686

6. ATP:streptomycin 6-phosphotransferase, EC 2.7.1.72
   ATP + Streptomycin <-> ADP + Streptomycin 6-phosphate  (cytosol)
   Genes: 649758_._3_._peg_._1924 or 649758_._3_._peg_._666

7. ATP:D-glucose 6-phosphotransferase, EC 2.7.1.1, 2.7.1.2
   ATP + D-Glucose <-> ADP + H+ + D-glucose-6-phosphate  (cytosol)
   Genes: 649758_._3_._peg_._1802

Genes: 649758_._3_._peg_._1141, 649758_._3_._peg_._1142, 649758_._3_._peg_._1145, 649758_._3_._peg_._1140, 649758_._3_._peg_._1686, 649758_._3_._peg_._1924, 649758_._3_._peg_._666, 649758_._3_._peg_._1802, 649758_._3_._peg_._1143